1338035.3 (emmamglass/PATHGENN): Streptomycin biosynthesis
Organism: Campylobacter jejuni 32488
5 reactions and 5 genes.
The model file names no subsystems; reactions are grouped by the subsystem or pathway that their identifiers have in BiGG, VMH, KEGG or MetaCyc, so a group may be only a fragment of its pathway.
Identifiers like cjz:M635_04985 are KEGG genes, often of other species, which seem to stand in for this genome's matching genes.

1. Myo-Inositol-1(Or 4)-Monophosphatase, EC 3.1.3.25
   Inositol 3-phosphate + H2O → Phosphate + L-Inositol  (cytosol)
   Genes: cjz:M635_04985

2. myo-Inositol:NAD+ 2-oxidoreductase, EC 1.1.1.18
   NAD + L-Inositol ⇌ 2-Inosose + NADH + H+  (cytosol)
   Genes: cspf:CSF_1180

3. Dttp:Alpha-D-Glucose-1-Phosphate Thymidylyltransferase, EC 2.7.7.24
   Glucose-1-phosphate + TTP ⇌ PPi + dTDPglucose  (cytosol)
   Genes: ttr:Tter_1304

4. Dtdp-Glucose 4,6-Dehydratase, EC 4.2.1.46
   dTDPglucose → H2O + dTDP-4-oxo-6-deoxy-D-glucose  (cytosol)
   Genes: tcx:Tcr_1462

5. dTDP-4-dehydro-6-deoxy-D-glucose 3,5-epimerase, EC 5.1.3.13
   dTDP-4-oxo-6-deoxy-D-glucose ⇌ dTDP-4-oxo-L-rhamnose  (cytosol)
   Genes: cjy:QZ67_01569